Gut microbiome atlas model msp_0714c: Glycerophospholipid metabolism
Organism: Selenomonas bovis (metagenomic species pangenome msp_0714c)
5 reactions.
The model file names no subsystems; reactions are grouped by the subsystem or pathway that their identifiers have in BiGG, VMH, KEGG or MetaCyc, so a group may be only a fragment of its pathway.

reaction | equation | compartment | EC | gene rule | PMID
sn-Glycerol-3-phosphate:(acceptor) 2-oxidoreductase | FAD + Glycerol-3-phosphate ⇌ Glycerone-phosphate + FADH2 | cytosol | 1.1.99.5 | - | -
CDPdiacylglycerol:sn-glycerol-3-phosphate 3-phosphatidyltransferase | Glycerol-3-phosphate + CDP-diacylglycerol → CMP + Phosphatidylglycerophosphate | cytosol | 2.7.8.5 | - | -
Phosphatidylglycerophosphate phosphohydrolase | H2O + Phosphatidylglycerophosphate → Phosphate + H+ + Phosphatidylglycerol | cytosol | 3.1.3.27 | - | -
rxn06081 | CDP-diacylglycerol + Phosphatidylglycerol → CMP + Cardiolipin | cytosol | 2.7.8.- | - | -
Phsophatidyl-L-serine carboxy-lyase | H+ + ps_BS → CO2 + Phosphatidylethanolamine | cytosol | 4.1.1.65 | - | -